Unassigned in Staphylococcus epidermidis NIHLM008
Subsystem of AGORA2 Staphylococcus epidermidis NIHLM008, a genome-scale metabolic model of Staphylococcus epidermidis NIHLM008, version 2.01. It holds 4 reactions and 7 genes.

1. Oxaloacetate Decarboxylase, EC 1.1.1.38, 1.1.1.40, 4.1.1.-, 4.1.1.3
   H+ + Oxaloacetate → CO2 + Pyruvate  (cytosol)
   Genes: WP_002502520.1 or HMPREF9977_RS05740

2. ATP:(R)-Glycerate 3-Phosphotransferase Ec:2.7.1.31
   ATP + D-glycerate → 3-Phospho-D-glycerate + ADP + H+  (cytosol)
   Genes: WP_001831597.1 or HMPREF9977_RS06475 or WP_002502492.1 or HMPREF9977_RS04175

3. Isocitrate:NADP+ Oxidoreductase (Decarboxylating) Ec:1.1.1.42
   Isocitrate + NADP+ ⇌ oxalatosuccinate(3-) + H+ + NADPH  (cytosol)
   Genes: HMPREF9977_RS10500

4. Oxalosuccinate:NADP+ Oxidoreductase (Decarboxylating) Ec:1.1.1.42
   oxalatosuccinate(3-) + H+ → 2-Oxoglutarate + CO2  (cytosol)
   Genes: HMPREF9977_RS10500